Lactobacillus collinoides strain 237 (Tjmoutinho/Lactobacillus): One carbon pool by folate
Organism: Secundilactobacillus collinoides
11 reactions and 7 genes.
The model file names no subsystems; reactions are grouped by the subsystem or pathway that their identifiers have in BiGG, VMH, KEGG or MetaCyc, so a group may be only a fragment of its pathway.

reaction | equation | compartment | EC | gene rule | PMID
5-methyltetrahydrofolate:NADP+ oxidoreductase | NADP + 5-Methyltetrahydrofolate <-> NADPH + H+ + 5-10-Methylenetetrahydrofolate | cytosol | 1.5.1.20 | 33960_._6_._peg_._1024 | -
5,10-methylenetetrahydrofolate:NADP+ oxidoreductase | NADP + 5-10-Methylenetetrahydrofolate <-> NADPH + 5-10-Methenyltetrahydrofolate | cytosol | 1.5.1.5 | (33960_._6_._peg_._2215 or 33960_._6_._peg_._2473) and (33960_._6_._peg_._2215 or 33960_._6_._peg_._2473) | -
5,10-Methenyltetrahydrofolate 5-hydrolase(decyclizing) | H2O + 5-10-Methenyltetrahydrofolate <-> H+ + 10-Formyltetrahydrofolate | cytosol | 3.5.4.9 | 33960_._6_._peg_._2141 or ((33960_._6_._peg_._2215 or 33960_._6_._peg_._2473) and (33960_._6_._peg_._2215 or 33960_._6_._peg_._2473)) | -
Formate:tetrahydrofolate ligase (ADP-forming) | ATP + Formate + Tetrahydrofolate <-> ADP + Phosphate + 10-Formyltetrahydrofolate | cytosol | 6.3.4.3 | 33960_._6_._peg_._2141 | -
rxn03005 | 2 H+ + Tetrahydrofolate + N-Formyl-GAR <-> H2O + 5-10-Methenyltetrahydrofolate + GAR | cytosol | 2.1.2.2 | 33960_._6_._peg_._2756 | -
S-Aminomethyldihydrolipoylprotein:(6S)-tetrahydrofolate aminomethyltransferase (ammonia-forming) | H2O + 5-10-Methenyltetrahydrofolate <-> H+ + 5-Formyltetrahydrofolate | cytosol | 2.1.2.10 | 33960_._6_._peg_._2756 | -
5-Formyltetrahydrofolate:L-glutamate N-formiminotransferase | L-Glutamate + 5-Formyltetrahydrofolate <-> H+ + Tetrahydrofolate + N-Formyl-L-glutamate | cytosol | 2.1.2.5 | 33960_._6_._peg_._2203 | -
5-Formyltetrahydrofolate cyclo-ligase (ADP-forming) | ATP + 5-Formyltetrahydrofolate -> ADP + Phosphate + 5-10-Methenyltetrahydrofolate | cytosol | 6.3.3.2 | 33960_._6_._peg_._2255 | -
5-methyltetrahydrofolate:NAD+ oxidoreductase | NAD + 5-Methyltetrahydrofolate <-> NADH + H+ + 5-10-Methylenetetrahydrofolate | cytosol | 1.5.1.20 | 33960_._6_._peg_._1024 | -
5,6,7,8-tetrahydrofolate:NADP+ oxidoreductase | 2 NADPH + 2 H+ + Folate -> 2 NADP + Tetrahydrofolate | cytosol | 1.5.1.3 | - | -
5,6,7,8-Tetrahydrofolate:NADP+ oxidoreductase | NADPH + H+ + Dihydrofolate -> NADP + Tetrahydrofolate | cytosol | 1.5.1.3 | - | -

Genes: 33960_._6_._peg_._1024, 33960_._6_._peg_._2215, 33960_._6_._peg_._2473, 33960_._6_._peg_._2203, 33960_._6_._peg_._2141, 33960_._6_._peg_._2255, 33960_._6_._peg_._2756